newmethylococcus_new (xinlia/BuildGEM): Chloroalkane and chloroalkene degradation
Organism: an organism or community that the file does not name
4 reactions and 6 genes.

1. 2-chloroethanol:cytochrome c oxidoreductase, EC 1.1.2.7
   Glycol chlorohydrin + 2 FerricytochromecL => 2 Hydron + 2-Chloroethanal + 2 FerrocytochromecL  (cytoplasm)
   Genes: MCA0779 and MCA0782

2. reduced ferredoxin:acetylene oxidoreductase (ATP-hydrolysing), EC 1.18.6.1
   water + 2 Hydron + ATP + Reducedferredoxin + Ethyne => Adenosine 5'-diphosphate + Phosphoric acid + Oxidizedferredoxin + Ethylene  (cytoplasm)
   Genes: MCA0229 and MCA0230 and MCA0231

3. cis-3-chloro-2-propene-1-ol:NAD+ oxidoreductase, EC 1.1.1.1
   Nicotinamide adenine dinucleotide + cis-3-Chloroallyl alcohol => Hydron + Reduced nicotinamide adenine dinucleotide + cis-3-Chloro-2-propenal  (cytoplasm)
   Genes: MCA0775

4. trans-3-Chloro-2-propene-1-ol:NAD+ oxidoreductase, EC 1.1.1.1
   Nicotinamide adenine dinucleotide + trans-3-Chloroallyl alcohol => Hydron + Reduced nicotinamide adenine dinucleotide + trans-3-Chloro-2-propenal  (cytoplasm)
   Genes: MCA0775